One subsystem of EMBL GEMs Lautropia mirabilis ATCC 51599, a genome-scale metabolic model of Lautropia mirabilis ATCC 51599: 10 reactions and 10 genes.
The model file names no subsystems; reactions are grouped by the subsystem or pathway that their identifiers have in BiGG, VMH, KEGG or MetaCyc, so a group may be only a fragment of its pathway.

- ATP + Alpha-D-Ribose 5-phosphate ⇌ AMP + H+ + 5-Phospho-alpha-D-ribose 1-diphosphate in the cytosol. Phosphoribosylpyrophosphate synthetase (EC 2.7.6.1), encoded by EL249_RS00855 [WP_005674962_1].
- ATP + 5-Phospho-alpha-D-ribose 1-diphosphate → Diphosphate + 1-(5-Phosphoribosyl)-ATP in the cytosol. ATP phosphoribosyltransferase (EC 2.4.2.17), encoded by hisG [WP_005674995_1].
- H2O + 1-(5-Phosphoribosyl)-ATP → H+ + Diphosphate + 1-(5-Phosphoribosyl)-AMP in the cytosol. Phosphoribosyl-ATP pyrophosphatase (EC 3.6.1.31), encoded by EL249_RS00685 [WP_005675003_1].
- H2O + 1-(5-Phosphoribosyl)-AMP → 1-(5-Phosphoribosyl)-5-[(5-phosphoribosylamino)methylideneamino]imidazole-4-carboxamide in the cytosol. Phosphoribosyl-AMP cyclohydrolase (EC 3.5.4.19), encoded by hisI [WP_005675001_1].
- 1-(5-Phosphoribosyl)-5-[(5-phosphoribosylamino)methylideneamino]imidazole-4-carboxamide ⇌ 5-[(5-phospho-1-deoxyribulos-1-ylamino)methylideneamino]-1-(5-phosphoribosyl)imidazole-4-carboxamide in the cytosol. 1-(5-phosphoribosyl)-5-[(5-phosphoribosylamino)methylideneamino)imidazole-4-carboxamide isomerase (EC 5.3.1.16), encoded by hisA [WP_005674999_1].
- L-Glutamine + 5-[(5-phospho-1-deoxyribulos-1-ylamino)methylideneamino]-1-(5-phosphoribosyl)imidazole-4-carboxamide → 5-Amino-1-(5-Phospho-D-ribosyl)imidazole-4-carboxamide + D-erythro-1-(Imidazol-4-yl)glycerol 3-phosphate + L-Glutamate + H+ in the cytosol. Imidazole-glycerol-3-phosphate synthase (EC 4.1.3.-), encoded by hisH [WP_005674998_1] and hisF [WP_005675000_1].
- D-erythro-1-(Imidazol-4-yl)glycerol 3-phosphate → H2O + 3-(Imidazol-4-yl)-2-oxopropyl phosphate in the cytosol. Imidazoleglycerol-phosphate dehydratase (EC 4.2.1.19), encoded by hisB [WP_005674997_1].
- L-Glutamate + 3-(Imidazol-4-yl)-2-oxopropyl phosphate → 2-Oxoglutarate + L-Histidinol phosphate in the cytosol. Histidinol-phosphate transaminase (EC 2.6.1.9), encoded by WP_040531372.1.
- H2O + L-Histidinol phosphate → L-Histidinol + Phosphate in the cytosol. Histidinol-phosphatase (EC 3.1.3.15), no gene assigned.
- H2O + L-Histidinol + 2 NAD+ → 3 H+ + L-Histidine + 2 NADH in the cytosol. Histidinol dehydrogenase (EC 1.1.1.23), encoded by WP_005674996.1.

Genes: hisG, WP_005674996.1, WP_040531372.1, hisH, hisF, hisB, hisI, EL249_RS00685, hisA, EL249_RS00855

Subsystem: Histidine metabolism